One subsystem of AGORA 1.03 Bilophila wadsworthia 3_1_6, a genome-scale metabolic model of Bilophila wadsworthia 3_1_6: 11 reactions and 8 genes.

1. 3,4-Dihydroxy-2-butanone-4-phosphate synthase, EC 4.1.99.12
   D-ribulose 5-phosphate(2-) → 3,4-dihydroxy-2-butanone 4-phosphate + Formate + H+  (cytosol)
   Genes: 563192.3.peg.1504 or (563192.3.peg.1504 and 563192.3.peg.2634)

2. riboflavin synthase, EC 2.5.1.78, 2.5.1.9
   4-(1-D-Ribitylamino)-5-aminouracil + 3,4-dihydroxy-2-butanone 4-phosphate → 6,7-Dimethyl-8-(1-D-ribityl)lumazine + 2 H2O + phosphate  (cytosol)
   Genes: 563192.3.peg.1503

3. riboflavin synthase, EC 2.5.1.9
   2 6,7-Dimethyl-8-(1-D-ribityl)lumazine → 4-(1-D-Ribitylamino)-5-aminouracil + Riboflavin  (cytosol)
   Genes: 563192.3.peg.1505

4. Riboflavin Kinase, EC 2.7.1.26
   ATP + Riboflavin → ADP + FMN + H+  (cytosol)
   Genes: 563192.3.peg.2863

5. FMN Adenylyltransferase, EC 2.7.7.2
   ATP + FMN + H+ → FAD + Diphosphate  (cytosol)
   Genes: 563192.3.peg.2863

6. GTP cyclohydrolase II
   GTP + 3 H2O → 2,5-Diamino-6-hydroxy-4-(5-phosphoribosylamino)-pyrimidine + Formate + 2 H+ + Diphosphate  (cytosol)
   Genes: 563192.3.peg.1504

7. diaminohydroxyphosphoribosylaminopyrimidine deaminase
   2,5-Diamino-6-hydroxy-4-(5-phosphoribosylamino)-pyrimidine + H2O + H+ → 5-Amino-6-(5-phosphoribosylamino)uracil + Ammonium  (cytosol)
   Genes: 563192.3.peg.1506

8. 5-amino-6-(5-phosphoribosylamino)uracil reductase, EC 1.1.1.193
   5-Amino-6-(5-phosphoribosylamino)uracil + H+ + NADPH → 5-Amino-6-(5-phosphoribitylamino)uracil + NADP+  (cytosol)
   Genes: 563192.3.peg.1506

9. pyrimidine phosphatase, EC 3.1.3.-, 3.1.3.104
   5-Amino-6-(5-phosphoribitylamino)uracil + H2O → 4-(1-D-Ribitylamino)-5-aminouracil + phosphate  (cytosol)

10. GTP diphosphokinase, EC 2.7.6.5
   ATP + GTP → AMP + Guanosine 3-diphosphate 5-triphosphate + H+  (cytosol)
   Genes: 563192.3.peg.2182

11. 5-Nucleotidase (dTMP), EC 3.1.3.35, 3.1.3.5, 3.1.3.89
   H2O + NMN → phosphate + N-Ribosylnicotinamide  (cytosol)
   Genes: 563192.3.peg.2693

Genes: 563192.3.peg.1506, 563192.3.peg.1504, 563192.3.peg.2634, 563192.3.peg.2863, 563192.3.peg.2182, 563192.3.peg.2693, 563192.3.peg.1503, 563192.3.peg.1505

Subsystem: Vitamin B2 metabolism